One subsystem of The Consensus Genome-Scale Metabolic Model of Yeast (hongzhonglu/Unified_Yeast_GEMs_Database), a genome-scale metabolic model of Saccharomyces cerevisiae S288C: 247 reactions and 778 genes (part 2 of 3).

- 4-guanidinobutanoic acid + ornithine → gamma-aminobutyrate + L-arginine in the cytoplasm. L-Arginine:4-aminobutanoate amidinotransferase (EC 2.1.4.1), encoded by Neurospora_crassa@Seq_7453.
- H+ + 2 L-arginine + 3 NADPH + 4 oxygen → 4 H2O + 2 L-citrulline + 3 NADP(+) + 2 nitric oxide in the cytoplasm. "L-arginine,DPH:oxygen oxidoreductase (nitric-oxide-forming)" (EC 1.14.13.165, 1.14.13.39), encoded by Fusarium_graminearum@Seq_5346.
- NADP(+) + D-arabinitol ⇌ H+ + NADPH + D-ribulose in the cytoplasm. D-arabinitol:DP+ oxidoreductase (EC 1.1.1.287), encoded by yHMPu5000034761_Lipomyces_lipofer@Seq_3584 or Dekkera_bruxellensis@Seq_511.
- NAD + D-arabinitol ⇌ H+ + NADH + D-ribulose in the cytoplasm. D-arabinitol:D+ 2-oxidoreductase (D-ribulose-forming) (EC 1.1.1.250), encoded by yHMPu5000035048_Barnettozyma_salicaria@Seq_317 or yHMPu5000034952_Citeromyces_siamensis@Seq_835 or Stagonospora_nodorum@Seq_4120 or yHMPu5000034952_Citeromyces_siamensis@Seq_6283 or yHMPu5000035048_Barnettozyma_salicaria@Seq_5331 or Lachancea_dasiensis@Seq_2651 or yHMPu5000035633_Candida_hispaniensis@Seq_2087 or Ascoidea_asiatica@Seq_3633 or yHMPu5000034887_Ogataea_trehaloabstinens@Seq_1110 or yHMPu5000035048_Barnettozyma_salicaria@Seq_4728 or yHMPu5000041822_Dipodascus_geniculatus@Seq_921 or yHMPu5000034754_Lipomyces_arxii@Seq_5868.
- glyceraldehyde 3-phosphate + H2O + NADP(+) → 3-phosphonato-D-glycerate(3-) + 2 H+ + NADPH in the cytoplasm. D-glyceraldehyde 3-phosphate:DP+ oxidoreductase (EC 1.2.1.9, 1.2.1.90), encoded by Geotrichum_candidum@Seq_6512.
- 2-phospho-D-glyceric acid ⇌ 3-phosphonato-D-glycerate(3-) in the cytoplasm. "D-phosphoglycerate 2,3-phosphomutase" (EC 5.4.2.1, 5.4.2.11, 5.4.2.12), encoded by Lipomyces_starkeyi@Seq_2577.
- H2O + NADP(+) + 4-hydroxyphenyl acetate → H+ + NADPH + oxygen + 4'-hydroxyacetophenone in the cytoplasm. "(4-hydroxyphenyl)ethan-1-one,DPH:oxygen oxidoreductase (ester-forming)" (EC 1.14.13.84), encoded by Aspergillus_nidulans@Seq_4875.
- NADP(+) + xylitol ⇌ D-xylose + H+ + NADPH in the cytoplasm. xylitol:DP+ oxidoreductase (EC 1.1.1.21, 1.1.1.307), encoded by Alloascoidea_hylecoeti@Seq_1774.
- NADP(+) + bilirubin ⇌ H+ + NADPH + biliverdin in the cytoplasm. Bilirubin:DP+ oxidoreductase (EC 1.3.1.24), encoded by Stagonospora_nodorum@Seq_3558.
- NAD + bilirubin ⇌ H+ + NADH + biliverdin in the cytoplasm. Bilirubin:D+ oxidoreductase (EC 1.3.1.24), encoded by Stagonospora_nodorum@Seq_3558.
- FAD + 2 H+ + NADPH ⇌ FADH2 + NADP(+) in the cytoplasm. FADH2:DP+ oxidoreductase (EC 1.5.1.30, 1.5.1.45), encoded by Stagonospora_nodorum@Seq_3558.
- NADP(+) + 5alpha-cholest-8-en-3beta-ol ⇌ H+ + NADPH + zymosterol in the cytoplasm. R07498 (EC 1.3.1.72), encoded by Stagonospora_nodorum@Seq_9903 or Saitoella_complicata@Seq_1511 or Stagonospora_nodorum@Seq_9640 or Lipomyces_starkeyi@Seq_5712.
- zymosterol → 5alpha-cholesta-7,24-dien-3beta-ol in the cytoplasm. "delta8,24-Cholestadien-3beta-ol delta7-delta8-isomerase" (EC 5.3.3.1, 5.3.3.5), encoded by Sclerotinia_sclerotiorum@Seq_10545 or Fusarium_graminearum@Seq_9386 or Fusarium_graminearum@Seq_9150 or Botrytis_cinerea@Seq_6599.
- H+ + NADPH + 5alpha-cholesta-7,24-dien-3beta-ol → NADP(+) + 5alpha-cholest-7-en-3beta-ol in the cytoplasm. lanosterol D24-reductase (EC 1.3.1.72), encoded by Stagonospora_nodorum@Seq_9903 or Saitoella_complicata@Seq_1511 or Stagonospora_nodorum@Seq_9640 or Lipomyces_starkeyi@Seq_5712.
- H+ + NADPH + cholesta-5,7,24-trien-3beta-ol ⇌ NADP(+) + cholesta-5,7-dien-3beta-ol in the cytoplasm. R07507 (EC 1.3.1.72), encoded by Stagonospora_nodorum@Seq_9903 or Saitoella_complicata@Seq_1511 or Stagonospora_nodorum@Seq_9640 or Lipomyces_starkeyi@Seq_5712.
- H+ + NADPH + 5-hydroxyferuloyl-CoA ⇌ CoA + NADP(+) + (E)-5-hydroxyconiferaldehyde in the cytoplasm. cinnamaldehyde:DP+ oxidoreductase (CoA-cinnamoylating) (EC 1.2.1.44), encoded by Fusarium_graminearum@Seq_9545 or yHMPu5000035665_Middelhovenomyces_tepae@Seq_3271.
- NADP(+) + L-galactonate ⇌ H+ + NADPH + D-galactupyranuronate in the cytoplasm. L-galactonate:DP+ oxidoreductase (EC 1.1.1.-, 1.1.1.365), encoded by yHMPu5000034754_Lipomyces_arxii@Seq_6741 or Arthrobotrys_oligospora@Seq_10140 or Sclerotinia_sclerotiorum@Seq_8264 or Kuraishia_capsulata@Seq_31 or yHMPu5000034761_Lipomyces_lipofer@Seq_2255.
- H+ + NADH + D-galactupyranuronate ⇌ NAD + L-galactonate in the cytoplasm. L-galactonate:D+ oxidoreductase (EC 1.1.1.-), encoded by Arthrobotrys_oligospora@Seq_10140.
- L-galactonate → H2O + 2-dehydro-3-deoxy-L-galactonate in the cytoplasm. L-galactonate hydro-lyase (2-dehydro-3-deoxy-L-galactonate-forming) (EC 4.2.1.146), encoded by yHMPu5000034952_Citeromyces_siamensis@Seq_8682 or Kuraishia_capsulata@Seq_4121 or yHMPu5000034952_Citeromyces_siamensis@Seq_5260.
- 2-dehydro-3-deoxy-L-galactonate ⇌ pyruvate + L-glyceraldehyde in the cytoplasm. 2-dehydro-3-deoxy-L-galactonate L-glyceraldehyde-lyase (pyruvate-forming) (EC 4.1.2.54), encoded by Botrytis_cinerea@Seq_5545 or Aspergillus_nidulans@Seq_8297 or yHMPu5000034761_Lipomyces_lipofer@Seq_4034 or yHMPu5000035665_Middelhovenomyces_tepae@Seq_2884 or Xylona_heveae@Seq_7237 or yHMPu5000035691_Candida_salmanticensis@Seq_4475 or Stagonospora_nodorum@Seq_5893.
- H+ + NADPH + L-glyceraldehyde → glycerol + NADP(+) in the cytoplasm. glycerol:DP+ oxidoreductase (D/L-glyceraldehyde-forming) (EC 1.1.1.372), encoded by yHMPu5000034754_Lipomyces_arxii@Seq_620 or Fusarium_graminearum@Seq_1806 or yHMPu5000034673_Blastobotrys_nivea@Seq_7251 or yHMPu5000034673_Blastobotrys_nivea@Seq_6326 or Aspergillus_nidulans@Seq_10090 or Stagonospora_nodorum@Seq_2853 or yHMPu5000034974_Deakozyma_indianensis@Seq_2743 or Sclerotinia_sclerotiorum@Seq_14489.
- glycerol + NAD ⇌ glycerone + H+ + NADH in the cytoplasm. glycerol:D+ 2-oxidoreductase (EC 1.1.1.6), encoded by Schizosaccharomyces_pombe@Seq_4906.
- S-adenosyl-L-methionine + (E)-5-hydroxyconiferaldehyde → H+ + S-adenosyl-L-homocysteine + (E)-sinapoyl aldehyde in the cytoplasm. "S-adenosyl-L-methionine:3,4-dihydroxy-trans-cinnamate 3-O-methyltransferase" (EC 2.1.1.68), encoded by Aspergillus_nidulans@Seq_1780.
- H+ + NADPH + (E)-sinapoyl aldehyde → NADP(+) + (E)-sinapyl alcohol in the cytoplasm. Sinapyl alcohol:DP+ oxidoreductase (EC 1.1.1.195), encoded by yHMPu5000034760_Lipomyces_kononenkoae@Seq_5124 or Botrytis_cinerea@Seq_13750 or yHAB164_Kazachstania_aerobia@Seq_2461.
- H+ + NADPH + cholesta-5,7-dien-3beta-ol → NADP(+) + cholesterol in the cytoplasm. cholesterol:DP+ delta7-oxidoreductase (EC 1.3.1.21), encoded by Saitoella_complicata@Seq_1231.
- NAD + cholesterol ⇌ H+ + NADH + cholesta-5,7-dien-3beta-ol in the cytoplasm. Cholesterol:D+ delta7-oxidoreductase (EC 1.3.1.21), encoded by Saitoella_complicata@Seq_1231.
- H+ + NADH + UDP-N-acetyl-3-O-(1-carboxyvinyl)-alpha-D-glucosamine ⇌ NAD + UDP-N-acetyl-alpha-D-muramate in the cytoplasm. UDP-N-acetylmuramate:DP+ oxidoreductase (EC 1.1.1.158, 1.3.1.98), encoded by Arthrobotrys_oligospora@Seq_3645.
- D-galactonate → H2O + 2-dehydro-3-deoxy-D-galactonate in the cytoplasm. D-galactonate hydro-lyase (EC 4.2.1.140, 4.2.1.6), encoded by yHMPu5000034673_Blastobotrys_nivea@Seq_1924 or yHMPu5000034605_Spencermartinsiella_europaea@Seq_237 or yHMPu5000034660_Diddensiella_caesifluorescens@Seq_105 or Lipomyces_starkeyi@Seq_2285 or Aspergillus_nidulans@Seq_152 or yHMPu5000034660_Diddensiella_caesifluorescens@Seq_3234.
- S-adenosyl-L-methionine + (R)-noradrenaline → H+ + S-adenosyl-L-homocysteine + L-Normetanephrine in the cytoplasm. S-Adenosyl-L-methionine:catechol O-methyltransferase (EC 2.1.1.6), encoded by yHMPu5000034671_Blastobotrys_peoriensis@Seq_5718 or Metschnikowia_continentalis@Seq_662 or Metschnikowia_santaceciliae@Seq_1206 or Spathaspora_hagerdaliae@Seq_6165 or Metschnikowia_continentalis@Seq_6425.
- H2O + oxygen + L-Normetanephrine → ammonium + hydrogen peroxide + 3-Methoxy-4-hydroxyphenylglycolaldehyde in the cytoplasm. L-Normetanephrine:oxygen oxidoreductase (deaminating) (copper-containing) (EC 1.4.3.4), encoded by Fusarium_graminearum@Seq_2075 or Fusarium_graminearum@Seq_28 or Coccidioides_immitis@Seq_2823 or yHMPu5000035282_Trigonopsis_vinaria@Seq_5166 or Xylona_heveae@Seq_7565 or Xylona_heveae@Seq_3440 or Saitoella_complicata@Seq_1412.
- H2O + NAD + 3-Methoxy-4-hydroxyphenylglycolaldehyde → 2 H+ + NADH + vanillylmandelic acid in the cytoplasm. 3-Methoxy-4-hydroxyphenylglycolaldehyde:D+ oxidoreductase (EC 1.2.1.3, 1.2.1.5), encoded by yHMPu5000035268_Wickerhamomyces_hampshirensis@Seq_4803 or yHMPu5000034952_Citeromyces_siamensis@Seq_7735.
- S-adenosyl-L-methionine + (R)-adrenaline → H+ + S-adenosyl-L-homocysteine + L-Metanephrine in the cytoplasm. S-Adenosyl-L-methionine:catechol O-methyltransferase (EC 2.1.1.6), encoded by yHMPu5000034671_Blastobotrys_peoriensis@Seq_5718 or Metschnikowia_continentalis@Seq_662 or Metschnikowia_santaceciliae@Seq_1206 or Spathaspora_hagerdaliae@Seq_6165 or Metschnikowia_continentalis@Seq_6425.
- H2O + oxygen + L-Metanephrine → hydrogen peroxide + 3-Methoxy-4-hydroxyphenylglycolaldehyde + methylamine in the cytoplasm. L-Metanephrine:oxygen oxidoreductase (deaminating) (flavin-containing) (EC 1.4.3.4), encoded by Fusarium_graminearum@Seq_2075 or Fusarium_graminearum@Seq_28 or Coccidioides_immitis@Seq_2823 or yHMPu5000035282_Trigonopsis_vinaria@Seq_5166 or Xylona_heveae@Seq_7565 or Xylona_heveae@Seq_3440 or Saitoella_complicata@Seq_1412.
- H2O + hypoxanthine + NAD → 9H-xanthine + H+ + NADH in the cytoplasm. hypoxanthine:D+ oxidoreductase (EC 1.17.1.4), encoded by yHMPu5000034673_Blastobotrys_nivea@Seq_1098 or Botrytis_cinerea@Seq_2553 or yHMPu5000034890_Ogataea_ramenticola@Seq_5356 or Sclerotinia_sclerotiorum@Seq_9717 or yHMPu5000034655_Botryozyma_nematodophila@Seq_8742 or yHMPu5000034918_Nakazawaea_holstii@Seq_5765 or yHMPu5000034952_Citeromyces_siamensis@Seq_1584 or Arthrobotrys_oligospora@Seq_1139.
- 9H-xanthine + H2O + NAD ⇌ H+ + NADH + urate in the cytoplasm. xanthine:D+ oxidoreductase (EC 1.17.1.4), encoded by yHMPu5000034673_Blastobotrys_nivea@Seq_1098 or Botrytis_cinerea@Seq_2553 or yHMPu5000034890_Ogataea_ramenticola@Seq_5356 or Sclerotinia_sclerotiorum@Seq_9717 or yHMPu5000034655_Botryozyma_nematodophila@Seq_8742 or yHMPu5000034918_Nakazawaea_holstii@Seq_5765 or yHMPu5000034952_Citeromyces_siamensis@Seq_1584 or Arthrobotrys_oligospora@Seq_1139.
- H2O + oxygen + urate → hydrogen peroxide + 5-hydroxyisourate in the cytoplasm. urate:oxygen oxidoreductase (EC 1.7.3.3), encoded by yHMPu5000034865_Zygosaccharomyces_kombuchaensis@Seq_693 or Metschnikowia_continentalis@Seq_2491 or Metschnikowia_arizonensis@Seq_1293 or yHMPu5000034865_Zygosaccharomyces_kombuchaensis@Seq_1250 or yHMPu5000034952_Citeromyces_siamensis@Seq_10997.
- H2O + 5-hydroxyisourate → H+ + 5-hydroxy-2-oxo-4-ureido-2,5-dihydro-1H-imidazole-5-carboxylate in the cytoplasm. 5-hydroxyisourate amidohydrolase (EC 3.5.2.17), encoded by Metschnikowia_similis@Seq_1499.
- 9H-xanthine + H2O + oxygen → hydrogen peroxide + urate in the cytoplasm. Xanthine:oxygen oxidoreductase (EC 1.17.3.2), encoded by yHMPu5000034673_Blastobotrys_nivea@Seq_1098 or Botrytis_cinerea@Seq_2553 or yHMPu5000034890_Ogataea_ramenticola@Seq_5356 or Sclerotinia_sclerotiorum@Seq_9717 or yHMPu5000034655_Botryozyma_nematodophila@Seq_8742 or yHMPu5000034918_Nakazawaea_holstii@Seq_5765 or yHMPu5000034952_Citeromyces_siamensis@Seq_1584 or Arthrobotrys_oligospora@Seq_1139.
- L-phenylalanine → ammonium + (E)-cinnamate in the cytoplasm. L-phenylalanine ammonia-lyase (trans-cinnamate-forming) (EC 4.3.1.24, 4.3.1.25), encoded by Saitoella_complicata@Seq_5207 or Botrytis_cinerea@Seq_8731.
- ATP + CoA + (E)-cinnamate → AMP + diphosphate + (E)-cinnamoyl-CoA in the cytoplasm. trans-Cinnamate:CoA ligase (AMP-forming) (EC 6.2.1.12), encoded by Saitoella_complicata@Seq_2076 or Coccidioides_immitis@Seq_2083 or Aspergillus_nidulans@Seq_6278 or yHMPu5000035645_Yarrowia_divulgata@Seq_495 or Neurospora_crassa@Seq_4582 or Xylona_heveae@Seq_7674 or Candida_versatilis@Seq_2066 or Aspergillus_nidulans@Seq_10519 or Botrytis_cinerea@Seq_15110 or Aspergillus_nidulans@Seq_3785 or Fusarium_graminearum@Seq_316 or Coccidioides_immitis@Seq_7777 or Arthrobotrys_oligospora@Seq_1782 or Saitoella_complicata@Seq_6361 or Yarrowia_lipolytica@Seq_2595 or Aspergillus_nidulans@Seq_10195 or Coccidioides_immitis@Seq_4073 or Neurospora_crassa@Seq_8617 or Aspergillus_nidulans@Seq_1691 or Candida_versatilis@Seq_2347.
- 2 geranylgeranyl diphosphate → diphosphate + (1R,2R,3R)-prephytoene diphosphate in the cytoplasm. geranylgeranyl-diphosphate:geranylgeranyl-diphosphate geranylgeranyltransferase (EC 2.5.1.32, 2.5.1.99), encoded by Arthrobotrys_oligospora@Seq_49.
- (1R,2R,3R)-prephytoene diphosphate → diphosphate + 15-cis-phytoene in the cytoplasm. prephytoene diphosphate:geranylgeranyl-diphosphate geranylgeranyltransferase (EC 2.5.1.32), encoded by Arthrobotrys_oligospora@Seq_49.
- myo-inositol + NAD ⇌ H+ + NADH + scyllo-inosose in the cytoplasm. myo-Inositol:D+ 2-oxidoreductase (EC 1.1.1.18), encoded by Aspergillus_nidulans@Seq_8487 or Aspergillus_nidulans@Seq_1113 or yHMPu5000034669_Blastobotrys_raffinofermentans@Seq_2862 or yHMPu5000034660_Diddensiella_caesifluorescens@Seq_5720 or yHMPu5000041824_Debaryomyces_subglobosus@Seq_1557 or Spathaspora_gorwiae@Seq_2873 or yHMPu5000034675_Blastobotrys_mokoenaii@Seq_717 or yHMPu5000034998_Cephaloascus_albidus@Seq_2699 or Millerozyma_acaciae@Seq_343 or Metschnikowia_continentalis@Seq_3133 or Spathaspora_gorwiae@Seq_1061 or yHMPu5000034749_Lipomyces_mesembrius@Seq_5553.
- (1S,2R)-1-C-(indol-3-yl)glycerol 3-phosphate ⇌ glyceraldehyde 3-phosphate + indole in the cytoplasm. "(1S,2R)-1-C-(indol-3-yl)glycerol 3-phosphate D-glyceraldehyde-3-phosphate-lyase" (EC 4.1.2.8, 4.2.1.20), encoded by Komagataella_pastoris@Seq_4201 or yHMPu5000026142_Citeromyces_matritensis@Seq_4089 or Metschnikowia_santaceciliae@Seq_4661 or Metschnikowia_cerradonensis@Seq_2933 or Metschnikowia_mauinuiana@Seq_1034 or yHMPu5000035679_Candida_rhagii@Seq_5548 or Metschnikowia_borealis@Seq_5565 or yHMPu5000034952_Citeromyces_siamensis@Seq_6820.
- L-serine + indole → H2O + L-tryptophan in the cytoplasm. L-serine hydro-lyase (adding indole;L-tryptophan-forming) (EC 4.2.1.122, 4.2.1.20), encoded by Komagataella_pastoris@Seq_4201 or yHMPu5000026142_Citeromyces_matritensis@Seq_4089 or Metschnikowia_santaceciliae@Seq_4661 or Metschnikowia_cerradonensis@Seq_2933 or Metschnikowia_mauinuiana@Seq_1034 or yHMPu5000035679_Candida_rhagii@Seq_5548 or Metschnikowia_borealis@Seq_5565.
- H+ + L-tryptophan → CO2 + tryptamine in the cytoplasm. L-tryptophan decarboxy-lyase (EC 4.1.1.28), encoded by Lipomyces_starkeyi@Seq_3777 or Fusarium_graminearum@Seq_7817 or Fusarium_graminearum@Seq_13318.
- H2O + L-tryptophan + oxygen → ammonium + hydrogen peroxide + indole-3-pyruvate in the cytoplasm. L-Tryptophan:oxygen oxidoreductase (deaminating) (EC 1.4.3.2), encoded by Fusarium_graminearum@Seq_1473 or Neurospora_crassa@Seq_10341 or Aspergillus_nidulans@Seq_10057.
- H+ + Oxalate → CO2 + formate in the cytoplasm. Oxalate carboxy-lyase (EC 4.1.1.2), encoded by Botrytis_cinerea@Seq_2883 or Stagonospora_nodorum@Seq_926.
- ATP + citrate + CoA → acetyl-CoA + ADP + oxaloacetate + phosphate in the cytoplasm. "acetyl-CoA:oxaloacetate C-acetyltransferase [(pro-S)-carboxymethyl-forming, ADP-phosphorylating]" (EC 2.3.3.8, 4.1.3.6), encoded by yHMPu5000034749_Lipomyces_mesembrius@Seq_5037 or yHMPu5000034673_Blastobotrys_nivea@Seq_8232 or yHMPu5000034655_Botryozyma_nematodophila@Seq_2153 or Geotrichum_candidum@Seq_849.
- NAD + testosterone ⇌ H+ + NADH + androst-4-ene-3,17-dione in the cytoplasm. testosterone:D+ 17-oxidoreductase (EC 1.1.1.239, 1.1.1.51), encoded by yHMPu5000034978_Cyberlindnera_mrakii@Seq_1867 or Stagonospora_nodorum@Seq_10277 or Aspergillus_nidulans@Seq_2214 or yHMPu5000035654_Tortispora_ganteri@Seq_3381 or Stagonospora_nodorum@Seq_9045 or Stagonospora_nodorum@Seq_768 or Saitoella_complicata@Seq_5478 or yHMPu5000035675_Kregervanrija_fluxuum@Seq_5793.
- ATP + CoA + trans-4-coumarate → AMP + diphosphate + 4-coumaroyl-CoA in the cytoplasm. 4-Coumarate:CoA ligase (AMP-forming) (EC 6.2.1.12), encoded by Saitoella_complicata@Seq_2076 or Coccidioides_immitis@Seq_2083 or Aspergillus_nidulans@Seq_6278 or yHMPu5000035645_Yarrowia_divulgata@Seq_495 or Neurospora_crassa@Seq_4582 or Xylona_heveae@Seq_7674 or Candida_versatilis@Seq_2066 or Aspergillus_nidulans@Seq_10519 or Botrytis_cinerea@Seq_15110 or Aspergillus_nidulans@Seq_3785 or Fusarium_graminearum@Seq_316 or Coccidioides_immitis@Seq_7777 or Arthrobotrys_oligospora@Seq_1782 or Saitoella_complicata@Seq_6361 or Yarrowia_lipolytica@Seq_2595 or Aspergillus_nidulans@Seq_10195 or Coccidioides_immitis@Seq_4073 or Neurospora_crassa@Seq_8617 or Aspergillus_nidulans@Seq_1691 or Candida_versatilis@Seq_2347.
- H+ + NADPH + 4-coumaroyl-CoA → CoA + NADP(+) + (E)-4-coumaraldehyde in the cytoplasm. 4-Hydroxycinnamyl aldehyde:DP+ oxidoreductase (CoA-hydroxycinnamoylating) (EC 1.2.1.44), encoded by Fusarium_graminearum@Seq_9545 or yHMPu5000035665_Middelhovenomyces_tepae@Seq_3271.
- ATP + CoA + trans-caffeate → AMP + diphosphate + caffeoyl-CoA in the cytoplasm. "Caffeate:CoA ligase (AMP-forming);3,4-Dihydroxy-trans-cinnamate:CoA ligase (AMP-forming)" (EC 6.2.1.12), encoded by Saitoella_complicata@Seq_2076 or Coccidioides_immitis@Seq_2083 or Aspergillus_nidulans@Seq_6278 or yHMPu5000035645_Yarrowia_divulgata@Seq_495 or Neurospora_crassa@Seq_4582 or Xylona_heveae@Seq_7674 or Candida_versatilis@Seq_2066 or Aspergillus_nidulans@Seq_10519 or Botrytis_cinerea@Seq_15110 or Aspergillus_nidulans@Seq_3785 or Fusarium_graminearum@Seq_316 or Coccidioides_immitis@Seq_7777 or Arthrobotrys_oligospora@Seq_1782 or Saitoella_complicata@Seq_6361 or Yarrowia_lipolytica@Seq_2595 or Aspergillus_nidulans@Seq_10195 or Coccidioides_immitis@Seq_4073 or Neurospora_crassa@Seq_8617 or Aspergillus_nidulans@Seq_1691 or Candida_versatilis@Seq_2347.
- S-adenosyl-L-methionine + caffeoyl-CoA → H+ + S-adenosyl-L-homocysteine + feruloyl-CoA in the cytoplasm. S-Adenosyl-L-methionine:caffeoyl-CoA 3-O-methyltransferase (EC 2.1.1.104), encoded by Arxula_adeninivorans@Seq_5436.
- H+ + NADPH + feruloyl-CoA → CoA + NADP(+) + (E)-coniferyl aldehyde in the cytoplasm. Coniferyl aldehyde:DP+ oxidoreductase (CoA-feruloylating) (EC 1.2.1.44), encoded by Fusarium_graminearum@Seq_9545 or yHMPu5000035665_Middelhovenomyces_tepae@Seq_3271.
- H+ + NADPH + (E)-coniferyl aldehyde → NADP(+) + (E)-coniferol in the cytoplasm. coniferyl alcohol:DP+ oxidoreductase (EC 1.1.1.194, 1.1.1.195), encoded by yHMPu5000034760_Lipomyces_kononenkoae@Seq_5124 or yHMPu5000034623_Pichia_norvegensis@Seq_2566.
- ATP + CoA + 5-hydroxyferulic acid → AMP + diphosphate + 5-hydroxyferuloyl-CoA in the cytoplasm. 4-coumarate:CoA ligase (AMP-forming) (EC 6.2.1.12), encoded by Saitoella_complicata@Seq_2076 or Coccidioides_immitis@Seq_2083 or Aspergillus_nidulans@Seq_6278 or yHMPu5000035645_Yarrowia_divulgata@Seq_495 or Neurospora_crassa@Seq_4582 or Xylona_heveae@Seq_7674 or Candida_versatilis@Seq_2066 or Aspergillus_nidulans@Seq_10519 or Botrytis_cinerea@Seq_15110 or Aspergillus_nidulans@Seq_3785 or Fusarium_graminearum@Seq_316 or Coccidioides_immitis@Seq_7777 or Arthrobotrys_oligospora@Seq_1782 or Saitoella_complicata@Seq_6361 or Yarrowia_lipolytica@Seq_2595 or Aspergillus_nidulans@Seq_10195 or Coccidioides_immitis@Seq_4073 or Neurospora_crassa@Seq_8617 or Aspergillus_nidulans@Seq_1691 or Candida_versatilis@Seq_2347.
- S-adenosyl-L-methionine + 5-hydroxyferuloyl-CoA → H+ + S-adenosyl-L-homocysteine + sinapoyl-CoA in the cytoplasm. S-adenosyl-L-methionine:caffeoyl-CoA 3-O-methyltransferase (EC 2.1.1.104), encoded by Arxula_adeninivorans@Seq_5436.
- H2O + oxygen + sulphite → hydrogen peroxide + sulphate in the cytoplasm. Sulfite:oxygen oxidoreductase (EC 1.8.3.1), encoded by Stagonospora_nodorum@Seq_10607 or yHMPu5000026142_Citeromyces_matritensis@Seq_1750 or Neurospora_crassa@Seq_8391 or Fusarium_graminearum@Seq_5125.
- H2O + agmatine → ammonium + N-carbamoylputrescine in the cytoplasm. Agmatine iminohydrolase (EC 3.5.3.12), encoded by yHMPu5000034605_Spencermartinsiella_europaea@Seq_3999.
- 2 H+ + H2O + N-carbamoylputrescine → ammonium + CO2 + putrescine in the cytoplasm. N-Carbamoylputrescine amidohydrolase (EC 3.5.1.53), encoded by Lipomyces_starkeyi@Seq_7119.
- H2O + L-tyrosine + oxygen → 3-(4-hydroxyphenyl)pyruvate + ammonium + hydrogen peroxide in the cytoplasm. L-Tyrosine:oxygen oxidoreductase (deaminating) (EC 1.4.3.2), encoded by Fusarium_graminearum@Seq_1473 or Neurospora_crassa@Seq_10341 or Aspergillus_nidulans@Seq_10057.
- dCDP + H2O → dCMP + H+ + phosphate in the cytoplasm. dCDP nucleotidohydrolase (EC 3.6.1.12, 3.6.1.6), encoded by Fusarium_graminearum@Seq_7687.
- dCTP + H2O → dCMP + diphosphate + H+ in the cytoplasm. dCTP nucleotidohydrolase;deoxycytidine 5'-triphosphate diphosphohydrolase (EC 3.6.1.12, 3.6.1.65, 3.6.1.9), encoded by Fusarium_graminearum@Seq_7687.
- H2O + oxygen + (R)-noradrenaline → ammonium + hydrogen peroxide + 3,4-dihydroxymandelaldehyde in the cytoplasm. "4-[(1R)-2-Amino-1-hydroxyethyl]-1,2-benzenediol:oxygen oxidoreductase(deaminating)(flavin-containing)" (EC 1.4.3.4), encoded by Fusarium_graminearum@Seq_2075 or Fusarium_graminearum@Seq_28 or Coccidioides_immitis@Seq_2823 or yHMPu5000035282_Trigonopsis_vinaria@Seq_5166 or Xylona_heveae@Seq_7565 or Xylona_heveae@Seq_3440 or Saitoella_complicata@Seq_1412.
- H2O + NAD + 3,4-dihydroxymandelaldehyde → 2 H+ + NADH + 3,4-dihydroxymandelic acid in the cytoplasm. "3,4-Dihydroxymandelaldehyde:D+ oxidoreductase" (EC 1.2.1.3, 1.2.1.5), encoded by yHMPu5000035268_Wickerhamomyces_hampshirensis@Seq_4803 or Stagonospora_nodorum@Seq_5750 or yHMPu5000034952_Citeromyces_siamensis@Seq_7735.
- S-adenosyl-L-methionine + 3,4-dihydroxymandelic acid → H+ + S-adenosyl-L-homocysteine + vanillylmandelic acid in the cytoplasm. S-Adenosyl-L-methionine:catechol O-methyltransferase (EC 2.1.1.6), encoded by yHMPu5000034671_Blastobotrys_peoriensis@Seq_5718 or Metschnikowia_continentalis@Seq_662 or Metschnikowia_santaceciliae@Seq_1206 or Spathaspora_hagerdaliae@Seq_6165 or Metschnikowia_continentalis@Seq_6425.
- H2O + oxygen + (R)-adrenaline → hydrogen peroxide + 3,4-dihydroxymandelaldehyde + methylamine in the cytoplasm. "4-[(1R)-1-Hydroxy-2-(methylamino)ethyl]-1,2-benzenediol:oxygen oxidoreductase(deaminating)(flavin-containing)" (EC 1.4.3.4), encoded by Fusarium_graminearum@Seq_2075 or Fusarium_graminearum@Seq_28 or Coccidioides_immitis@Seq_2823 or yHMPu5000035282_Trigonopsis_vinaria@Seq_5166 or Xylona_heveae@Seq_7565 or Xylona_heveae@Seq_3440 or Saitoella_complicata@Seq_1412.
- geranylgeranyl diphosphate → ent-copalyl diphosphate in the cytoplasm. ent-copalyl-diphosphate lyase (EC 5.5.1.13), encoded by Neurospora_crassa@Seq_2793 or Botrytis_cinerea@Seq_8017 or Aspergillus_nidulans@Seq_8472.
- ent-copalyl diphosphate → diphosphate + ent-kaur-16-ene in the cytoplasm. ent-copalyl-diphosphate diphosphate-lyase (EC 4.2.3.19), encoded by Botrytis_cinerea@Seq_8017 or Neurospora_crassa@Seq_2793 or Aspergillus_nidulans@Seq_8472.
- D-xylulose 5-phosphate + phosphate → glyceraldehyde 3-phosphate + H2O + acetyl phosphate in the cytoplasm. D-xylulose 5-phosphate D-glyceraldehyde-3-phosphate-lyase (adding phosphate;acetyl-phosphate-forming) (EC 4.1.2.9), encoded by Aspergillus_nidulans@Seq_3670.
- H2O + 2 NAD + UDP-D-glucose → 3 H+ + 2 NADH + UDP-alpha-D-glucuronate in the cytoplasm. UDP-glucose:D+ 6-oxidoreductase (EC 1.1.1.22), encoded by yHMPu5000035665_Middelhovenomyces_tepae@Seq_3639 or Sclerotinia_sclerotiorum@Seq_13427.
- NAD + UDP-alpha-D-glucuronate → CO2 + NADH + UDP-beta-L-threo-pentopyranos-4-ulose in the cytoplasm. R07658 (EC 1.1.1.305), encoded by Fusarium_graminearum@Seq_10391.
- S-adenosyl-L-methionine + 5-hydroxyferulic acid → H+ + S-adenosyl-L-homocysteine + sinapate in the cytoplasm. "S-Adenosyl-L-methionine:3,4-dihydroxy-trans-cinnamate 3-O-methyltransferase" (EC 2.1.1.68), encoded by Aspergillus_nidulans@Seq_1780.
- ATP + CoA + sinapate → AMP + diphosphate + sinapoyl-CoA in the cytoplasm. Sinapate:CoA ligase (AMP-forming) (EC 6.2.1.12), encoded by Saitoella_complicata@Seq_2076 or Coccidioides_immitis@Seq_2083 or Aspergillus_nidulans@Seq_6278 or yHMPu5000035645_Yarrowia_divulgata@Seq_495 or Neurospora_crassa@Seq_4582 or Xylona_heveae@Seq_7674 or Candida_versatilis@Seq_2066 or Aspergillus_nidulans@Seq_10519 or Botrytis_cinerea@Seq_15110 or Aspergillus_nidulans@Seq_3785 or Fusarium_graminearum@Seq_316 or Coccidioides_immitis@Seq_7777 or Arthrobotrys_oligospora@Seq_1782 or Saitoella_complicata@Seq_6361 or Yarrowia_lipolytica@Seq_2595 or Aspergillus_nidulans@Seq_10195 or Coccidioides_immitis@Seq_4073 or Neurospora_crassa@Seq_8617 or Aspergillus_nidulans@Seq_1691 or Candida_versatilis@Seq_2347.
- S-adenosyl-L-methionine + trans-caffeate → H+ + S-adenosyl-L-homocysteine + ferulate in the cytoplasm. "S-Adenosyl-L-methionine:3,4-dihydroxy-trans-cinnamate 3-O-methyltransferase" (EC 2.1.1.68), encoded by Aspergillus_nidulans@Seq_1780.
- ATP + CoA + ferulate → AMP + diphosphate + feruloyl-CoA in the cytoplasm. Ferulate:CoA ligase (AMP-forming) (EC 6.2.1.12, 6.2.1.34), encoded by Saitoella_complicata@Seq_2076 or Coccidioides_immitis@Seq_2083 or Aspergillus_nidulans@Seq_6278 or yHMPu5000035645_Yarrowia_divulgata@Seq_495 or Neurospora_crassa@Seq_4582 or Xylona_heveae@Seq_7674 or Candida_versatilis@Seq_2066 or Aspergillus_nidulans@Seq_10519 or Botrytis_cinerea@Seq_15110 or Aspergillus_nidulans@Seq_3785 or Fusarium_graminearum@Seq_316 or Coccidioides_immitis@Seq_7777 or Arthrobotrys_oligospora@Seq_1782 or Saitoella_complicata@Seq_6361 or Yarrowia_lipolytica@Seq_2595 or Aspergillus_nidulans@Seq_10195 or Coccidioides_immitis@Seq_4073 or Neurospora_crassa@Seq_8617 or Aspergillus_nidulans@Seq_1691 or Candida_versatilis@Seq_2347.
- L-cysteine + oxygen → H+ + 3-sulfino-L-alanine in the cytoplasm. L-Cysteine:oxygen oxidoreductase (EC 1.13.11.20), encoded by Nadsonia_fulvescens_var_elongata@Seq_2787.
- NAD + NADPH → NADH + NADP(+) in the cytoplasm. DPH:D+ oxidoreductase (EC 1.6.1.1, 1.6.1.2, 1.6.1.3), encoded by Aspergillus_nidulans@Seq_4806 or Stagonospora_nodorum@Seq_6810.
- H+ + NADPH + cholesta-5,24-dien-3beta-ol → NADP(+) + cholesterol in the cytoplasm. cholesterol:DP+ Delta24-oxidoreductase (EC 1.3.1.72), encoded by Stagonospora_nodorum@Seq_9903 or Saitoella_complicata@Seq_1511 or Stagonospora_nodorum@Seq_9640 or Lipomyces_starkeyi@Seq_5712.
- H+ + 5-hydroxy-L-tryptophan → CO2 + serotonin in the cytoplasm. 5-Hydroxy-L-tryptophan decarboxy-lyase (EC 4.1.1.28), encoded by Lipomyces_starkeyi@Seq_3777 or Fusarium_graminearum@Seq_7817 or Fusarium_graminearum@Seq_13318.
- H2O + oxygen + serotonin → ammonium + hydrogen peroxide + 5-Hydroxyindoleacetaldehyde in the cytoplasm. 5-Hydroxytryptamine:oxygen oxidoreductase(deaminating)(flavin-containing) (EC 1.4.3.4), encoded by Fusarium_graminearum@Seq_2075 or Fusarium_graminearum@Seq_28 or Coccidioides_immitis@Seq_2823 or yHMPu5000035282_Trigonopsis_vinaria@Seq_5166 or Xylona_heveae@Seq_7565 or Xylona_heveae@Seq_3440 or Saitoella_complicata@Seq_1412.
- H2O + NAD + 5-Hydroxyindoleacetaldehyde → 2 H+ + NADH + 5-Hydroxyindoleacetate in the cytoplasm. 5-Hydroxyindoleacetaldehyde:D+ oxidoreductase (EC 1.2.1.3), encoded by yHMPu5000035268_Wickerhamomyces_hampshirensis@Seq_4803 or Stagonospora_nodorum@Seq_5750 or yHMPu5000034952_Citeromyces_siamensis@Seq_7735.
- H2O + oxygen + 5-Hydroxyindoleacetaldehyde → H+ + hydrogen peroxide + 5-Hydroxyindoleacetate in the cytoplasm. 5-hydroxyindoleacetaldehyde:oxygen oxidoreductase (EC 1.2.3.1), encoded by yHMPu5000034918_Nakazawaea_holstii@Seq_5765.
- chorismate ⇌ isochorismate in the cytoplasm. chorismate hydroxymutase (EC 5.4.4.2), encoded by Candida_versatilis@Seq_2997.
- 7,8-dihydroneopterin 3'-triphosphate → H+ + triphosphate + 6-pyruvoyl-5,6,7,8-tetrahydropterin in the cytoplasm. "2-amino-4-hydroxy-6-(erythro-1,2,3-trihydroxypropyl) dihydropteridine triphosphate lyase" (EC 4.2.3.12), encoded by Saitoella_complicata@Seq_1276.
- 5alpha-cholest-8-en-3beta-ol → 5alpha-cholest-7-en-3beta-ol in the cytoplasm. 5alpha-Cholest-7-en-3beta-ol delta7-delta8-isomerase (EC 5.3.3.1, 5.3.3.5), encoded by Sclerotinia_sclerotiorum@Seq_10545 or Fusarium_graminearum@Seq_9386 or Fusarium_graminearum@Seq_9150 or Botrytis_cinerea@Seq_6599.
- D-Glucarate → H2O + 5-dehydro-4-deoxy-D-glucarate in the cytoplasm. D-Glucarate hydro-lyase (EC 4.2.1.40), encoded by Aspergillus_nidulans@Seq_6103.
- phosphoribosyl-carboxy-aminoimidazole → H+ + 5-carboxylatoamino-1-(5-O-phosphonato-D-ribosyl)imidazole(3-) in the cytoplasm. 5-carboxyamino-1-(5-phospho-D-ribosyl)imidazole carboxymutase (EC 5.4.99.18), encoded by Alloascoidea_hylecoeti@Seq_1464.
- H+ + NADH + trans-hex-2-enoyl-ACP → NAD + hexanoyl-ACP in the cytoplasm. hexanoyl-[acp]:D+ trans-2-oxidoreductase (EC 1.3.1.9, 2.3.1.-, 2.3.1.86), encoded by yHMPu5000034615_Saturnispora_zaruensis@Seq_593 or Arxula_adeninivorans@Seq_2976.
- FMN + 2 H+ + NADPH → FMNH2 + NADP(+) in the cytoplasm. FMNH2:DP+ oxidoreductase (EC 1.5.1.-, 1.5.1.38, 1.5.1.39), encoded by Aspergillus_nidulans@Seq_9044.
- NAD + (R)-3-hydroxybutanoate ⇌ H+ + NADH + acetoacetate in the cytoplasm. (R)-3-Hydroxybutanoate:D+ oxidoreductase (EC 1.1.1.30), encoded by Fusarium_graminearum@Seq_4243 or Fusarium_graminearum@Seq_289 or Yarrowia_keelungensis@Seq_2161 or Aspergillus_nidulans@Seq_3766 or yHMPu5000034893_Ogataea_philodendra@Seq_3378 or Kluyveromyces_lactis@Seq_1105 or yHMPu5000041855_Candida_ascalaphidarum@Seq_2625.
- H2O + D-glucono-1,5-lactone → H+ + D-gluconate in the cytoplasm. "D-Glucono-1,5-lactone lactonohydrolase" (EC 3.1.1.17), encoded by yHMPu5000035242_Zygoascus_ofunaensis@Seq_615 or Candida_versatilis@Seq_1111 or Fusarium_graminearum@Seq_2320 or Fusarium_graminearum@Seq_6801 or Botrytis_cinerea@Seq_8904 or yHMPu5000034660_Diddensiella_caesifluorescens@Seq_5052 or yHMPu5000034749_Lipomyces_mesembrius@Seq_490 or Candida_versatilis@Seq_4461 or Aspergillus_nidulans@Seq_6428.
- phosphate + thymidine ⇌ 2-deoxy-alpha-D-ribose 1-phosphate + thymine in the cytoplasm. thymidine:phosphate deoxy-alpha-D-ribosyltransferase (EC 2.4.2.2, 2.4.2.4), encoded by Wickerhamiella_domercqiae@Seq_2013.
- 2 H+ + NADH + oxygen + salicylate → CO2 + H2O + NAD + catechol in the cytoplasm. "salicylate,DH:oxygen oxidoreductase (1-hydroxylating, decarboxylating)" (EC 1.14.13.1), encoded by Sclerotinia_sclerotiorum@Seq_6876 or Sclerotinia_sclerotiorum@Seq_1717 or yHMPu5000035296_Priceomyces_carsonii@Seq_4312 or Aspergillus_nidulans@Seq_2050 or Spathaspora_gorwiae@Seq_1395 or Botrytis_cinerea@Seq_245 or Sclerotinia_sclerotiorum@Seq_11671 or Aspergillus_nidulans@Seq_8080 or Sclerotinia_sclerotiorum@Seq_11658 or Botrytis_cinerea@Seq_8752 or Neurospora_crassa@Seq_487 or Aspergillus_nidulans@Seq_2604 or yHMPu5000034742_Lipomyces_suomiensis@Seq_4317 or Aspergillus_nidulans@Seq_8828 or Neurospora_crassa@Seq_4768 or Botrytis_cinerea@Seq_10150 or yHMPu5000035670_Phaffomyces_opuntiae@Seq_3723 or Stagonospora_nodorum@Seq_7230 or yHMPu5000035047_Barnettozyma_pratensis@Seq_5164 or Lipomyces_starkeyi@Seq_2565 or Coccidioides_immitis@Seq_613 or yHMPu5000041693_Debaryomyces_nepalensis@Seq_3709 or Spathaspora_hagerdaliae@Seq_4115 or Aspergillus_nidulans@Seq_374 or Spathaspora_hagerdaliae@Seq_6215 or Sclerotinia_sclerotiorum@Seq_2695 or Stagonospora_nodorum@Seq_9595 or Stagonospora_nodorum@Seq_1743 or Botrytis_cinerea@Seq_2588 or Komagataella_pastoris@Seq_2122 or yHMPu5000035335_Candida_blattae@Seq_1577 or Aspergillus_nidulans@Seq_6521 or Neurospora_crassa@Seq_7376 or Sclerotinia_sclerotiorum@Seq_13058 or Stagonospora_nodorum@Seq_122 or Fusarium_graminearum@Seq_3888 or yHMPu5000035650_Trigonopsis_variabilis@Seq_2095 or Botrytis_cinerea@Seq_14795.
- oxygen + catechol → 2 H+ + cis,cis-muconate in the cytoplasm. "Catechol:oxygen 1,2-oxidoreductase(decyclizing)" (EC 1.13.11.1), encoded by Sclerotinia_sclerotiorum@Seq_13229 or Aspergillus_nidulans@Seq_4429 or Aspergillus_nidulans@Seq_8849 or Aspergillus_nidulans@Seq_2992.
- H+ + NADPH + oxygen + Benzoate → 4-hydroxybenzoate + H2O + NADP(+) in the cytoplasm. "benzoate,[reduced DPH---hemoprotein reductase]:oxygen oxidoreductase (4-hydroxylating)" (EC 1.14.13.12), encoded by Fusarium_graminearum@Seq_10803 or Fusarium_graminearum@Seq_12588 or yHMPu5000034760_Lipomyces_kononenkoae@Seq_1167 or Stagonospora_nodorum@Seq_11426 or Nakazawaea_peltata@Seq_571 or Fusarium_graminearum@Seq_13299 or Aspergillus_nidulans@Seq_8064 or Aspergillus_nidulans@Seq_6682 or Arthrobotrys_oligospora@Seq_5152 or yHMPu5000034760_Lipomyces_kononenkoae@Seq_4105 or Aspergillus_nidulans@Seq_442 or Aspergillus_nidulans@Seq_234 or Aspergillus_nidulans@Seq_1800 or Aspergillus_nidulans@Seq_6909 or Stagonospora_nodorum@Seq_6162 or Sclerotinia_sclerotiorum@Seq_14007 or Aspergillus_nidulans@Seq_1230 or Aspergillus_nidulans@Seq_6933 or Fusarium_graminearum@Seq_1820 or Fusarium_graminearum@Seq_119 or Stagonospora_nodorum@Seq_10636 or Aspergillus_nidulans@Seq_8812 or Stagonospora_nodorum@Seq_159 or Fusarium_graminearum@Seq_2053 or Aspergillus_nidulans@Seq_1570 or Stagonospora_nodorum@Seq_4952 or Stagonospora_nodorum@Seq_5074 or Arthrobotrys_oligospora@Seq_10358 or Arthrobotrys_oligospora@Seq_4906 or Neurospora_crassa@Seq_8758 or Fusarium_graminearum@Seq_2992 or Aspergillus_nidulans@Seq_9433 or Aspergillus_nidulans@Seq_175 or Aspergillus_nidulans@Seq_9654 or Fusarium_graminearum@Seq_7983 or Stagonospora_nodorum@Seq_4560 or Aspergillus_nidulans@Seq_7408 or Stagonospora_nodorum@Seq_7701 or Fusarium_graminearum@Seq_231 or Aspergillus_nidulans@Seq_7599 or Coccidioides_immitis@Seq_9011 or Coccidioides_immitis@Seq_8582 or Stagonospora_nodorum@Seq_536 or Botrytis_cinerea@Seq_9681 or Botrytis_cinerea@Seq_13280 or Botrytis_cinerea@Seq_2714 or Neurospora_crassa@Seq_1179 or Aspergillus_nidulans@Seq_658 or Arthrobotrys_oligospora@Seq_2097 or Coccidioides_immitis@Seq_5187 or Coccidioides_immitis@Seq_3773 or Aspergillus_nidulans@Seq_2025 or Stagonospora_nodorum@Seq_239 or Sclerotinia_sclerotiorum@Seq_8708 or Aspergillus_nidulans@Seq_2922 or Sclerotinia_sclerotiorum@Seq_1961 or Botrytis_cinerea@Seq_3452 or Botrytis_cinerea@Seq_6019 or Stagonospora_nodorum@Seq_3209 or Sclerotinia_sclerotiorum@Seq_3687.

Subsystem: Metabolic pathways